SRR9220656.asm1 (Gibbons-Lab/2021_microbiome_course_data): genome-scale metabolic model of an organism or community that the file does not name
File SRR9220656.asm1.xml.gz in the GitHub repository Gibbons-Lab/2021_microbiome_course_data.
Description: This model was built with CarveMe version 1.5.1

The model has 3924 reactions, 2167 metabolites and 1581 genes. Metabolites by compartment: cytosol 1249, periplasm 469, extracellular space 449.
The model file names no subsystems; reactions are grouped by the subsystem or pathway that their identifiers have in BiGG, VMH, KEGG or MetaCyc, so a group may be only a fragment of its pathway.

Subsystems (reactions, genes):
- Exchange and demand reactions: 445, 0
- Transport, Inner Membrane: 401, 326
- Transport, Outer Membrane Porin: 283, 12
- Transport: 221, 250
- Alternate Carbon Metabolism: 207, 243
- Glycerophospholipid metabolism: 161, 29
- Cofactor and Prosthetic Group Biosynthesis: 160, 183
- Nucleotide Salvage Pathway: 150, 124
- Fatty Acid Metabolism: 141, 17
- Inorganic Ion Transport and Metabolism: 105, 116
- Transport, Outer Membrane: 87, 28
- PHAs Metabolism: 73, 3
- Transport, extracellular: 63, 74
- Oxidative Phosphorylation: 60, 118
- Arginine and proline metabolism: 58, 56
- Membrane Lipid Metabolism: 57, 22
- Reactions with no subsystem: 55, 49
- Cell Envelope Biosynthesis: 53, 40
- Nucleotide Metabolism: 47, 19
- Amino Acid Metabolism: 44, 20
- Murein Recycling: 38, 46
- Glycolysis / Gluconeogenesis: 32, 61
- Methionine Metabolism: 32, 26
- Purine and Pyrimidine Biosynthesis: 31, 36
- Nitrogen metabolism: 26, 34
- Tyrosine, Tryptophan, and Phenylalanine Metabolism: 25, 36
- Transport, ABC system: 23, 27
- Cofactor and Prosthetic Group Metabolism: 22, 28
- Valine, leucine, and isoleucine metabolism: 21, 29
- Cysteine Metabolism: 20, 38
- Pyruvate metabolism: 20, 41
- Alternate Carbon and Nitrogen source, Amines and Polyamines Metabolism: 20, 13
- Citric Acid Cycle: 19, 41
- Transport, solvent extrusion: 19, 11
- Threonine and Lysine Metabolism: 18, 32
- Glycine and Serine Metabolism: 17, 28
- Folate Metabolism: 17, 22
- Carbohydrates and related molecules: 17, 13
- Amino acids and related molecules: 16, 16
- Pentose phosphate pathway: 15, 26
- Murein Biosynthesis: 15, 19
- Alternate Carbon and Nitrogen source, Dipeptide Metabolism: 14, 2
- Butanoate metabolism: 14, 22
- Starch and sucrose metabolism: 13, 13
- ATP-driven transport: 13, 17
- Histidine metabolism: 13, 14
- 4 hydroxyphenylacetate catabolism: 11, 9
- Energy Production and Conversion: 11, 9
- Valine, leucine and isoleucine degradation: 11, 16
- Purine metabolism: 11, 10
- Lysine metabolism: 11, 11
- Xenobiotic tolerance: 11, 6
- Aromatic Compounds Degradation, Toluene Pathway: 10, 1
- Carbohydrate Metabolism: 10, 8
- Alanine and Aspartate Metabolism: 10, 19
- Alternate Carbon and Nitrogen source, D Amino acids Metabolism: 9, 2
- Pyrimidine metabolism: 9, 7
- Iron uptake and metabolism: 9, 9
- Glutamate metabolism: 9, 20
- Fructose and mannose metabolism: 8, 13
- Methylglyoxal Metabolism: 8, 17
- Lipid Metabolism: 8, 7
- Phenylalanine, tyrosine and tryptophan biosynthesis: 8, 8
- Glycine, serine and threonine metabolism: 8, 14
- Aromatic Compound degradation: 8, 7
- Phosphate and sulfur: 8, 3
- Anaplerotic Reactions: 8, 11
- Metabolite Repair: 8, 2
- Central Metabolism: 7, 12
- Lysine biosynthesis: 7, 5
- Lipids: 7, 11
- Fatty Acid Degradation: 7, 10
- Vitamins and Cofactor Biosynthesis: 7, 6
- Nucleotides: 7, 7
- Secondary transporters: 7, 10
- Energy Metabolism: 7, 15
- Fatty acid activation: 7, 7
- Glyoxylate Metabolism: 6, 11
- Heavy Metal Tolerance: 6, 3
- Terpenoid backbone biosynthesis: 6, 4
- Polyprenyl Metabolism: 6, 4
- Nucleotides and nucleic acids: 5, 5
- Propanoate metabolism: 5, 4
- Redox Metabolism: 5, 9
- Alternate Carbon and Nitrogen source, Nucleotide Metabolism: 5, 2
- PEP-dependent transporter: 5, 12
- Membrane bioenergetics: 5, 15
- Glyoxylate and dicarboxylate metabolism: 5, 11
- Folate biosynthesis: 5, 6
- NAD Metabolism: 5, 6
- Glycolysis: 4, 3
- Aromatic Acid Breakdown: 4, 8
- Selenoamino acid metabolism: 4, 6
- TCA cycle: 4, 7
- Sulfur metabolism: 4, 5
- Pyrimidine catabolism: 4, 3
- Fatty acid synthesis: 4, 7
- Xylan Metabolism: 4, 1
- penicillin breakdown: 3, 4
- Riboflavin metabolism: 3, 7
- Phosphonate and phosphinate metabolism: 3, 1
- Purine metabolism (De novo): 3, 4
- Glycerolipid metabolism: 3, 11
- Tryptophan metabolism: 3, 9
- Vitamin B12 and protoheme metabolism: 3, 2
- Nicotinate and nicotinamide metabolism: 3, 2
- Cell Envelope Biosynthesis, Cellulose Metabolism: 3, 5
- Lysine degradation: 3, 4
- Galactose metabolism: 3, 2
- One carbon pool by folate: 3, 5
- Oxidoreduction of electron transfer metabolites: 3, 5
- Alternate Carbon source: 3, 5
- Glutathione metabolism: 3, 4
- Respiratory chain: 3, 11
- Inorganic polyphosphates metabolism: 3, 2
- Channel-type facilitator: 3, 10
- Cell Wall/Membrane/Envelope Metabolism: 3, 3
- Alternate Carbon: 2, 2
- Pantothenate and CoA biosynthesis: 2, 2
- Ubiquinone and other terpenoid-quinone biosynthesis: 2, 2
- Thiamine metabolism: 2, 2
- Coenzymes and prosthetic groups: 2, 2
- Stickland Reaction: 2, 2
- beta-Alanine metabolism: 2, 2
- Alternate Carbon and Nitrogen source, Ectoine Metabolism: 2, 2
- ROS Detoxification: 2, 4
- Glycerolipid Synthesis: 2, 2
- Other Amino Acid Metabolism: 2, 3
- Sulfite metabolism: 2, 4
- Putative Transporters: 2, 2
- Glucan Metabolism: 2, 1
- Tyrosine metabolism: 2, 2
- Transport of unknown mechanism: 2, 1
- Mannitol Metabolism: 2, 1
- Nitrite metabolism: 2, 2
- Biomass and maintenance functions: 2, 2
- Gluconeogenesis: 2, 4
- Phenylalanine metabolism: 2, 1
- Vitamin B6 metabolism: 2, 3
- Aminosugar metabolism: 2, 4
- Alanine, aspartate and glutamate metabolism: 1, 2
- Aromatic Compounds Degradation, B Ketoadipate pathway: 1, 2
- Benzoate degradation: 1, 2
- Urea cycle and metabolism of amino groups: 1, 2
- Cofactor and Prosthetic Group Biosynthesis, Thiamine Metabolism: 1, 0
- PHB byosynthesis: 1, 1
- Aminosugars metabolism: 1, 1
- Amino acid metabolism: Valine, Leucine and Isoleucine biosynthesis: 1, 3
- Alternate Carbon, Butanediol Metabolism: 1, 2
- Vitamins & Cofactor Biosynthesis: 1, 0
- IMP Biosynthesis: 1, 2
- Ubiquinone Biosynthesis: 1, 1
- Cofactor and Prosthetic Group Biosynthesis, Pantothenate and CoA Biosynthesis: 1, 1
- Urea cycle/amino group metabolism: 1, 1
- ARG transport: 1, 1
- Carbon metabolism: 1, 2
- UTP/CTP de novo Synthesis: 1, 1
- Alternate Carbon, Ascorbate and Aldarate Metabolism: 1, 1
- Methionine Salvage: 1, 0
- Methane metabolism: 1, 10
- Photosynthesis: 1, 2
- Cholesterol metabolism: 1, 3
- Calvin cycle/Pentose phosphate pathway: 1, 1
- Hydrogen production: 1, 2
- Phenylacetyl-CoA pathway: 1, 1
- Teichoic acid biosynthesis: 1, 1
- Citrate cycle (TCA cycle): 1, 1
- Fatty acid elongation: 1, 8
- Laminarine Metabolism: 1, 1
- Membrane Metabolism: 1, 4
- Cofactor and Prosthetic Group Biosynthesis, Terpenoid backbone biosynthesis: 1, 1
- Inositol phosphate metabolism: 1, 1
- 1 2 Propanediol Catabolism: 1, 2
- Inositol Metabolism: 1, 1
- Cofactor biosynthesis: Folate biosynthesis: 1, 1
- Other: 1, 0
- NO3 transport: 1, 2
- Porphyrin and chlorophyll metabolism: 1, 1
- Aromatic Compounds Degradation, Phenylacetyl CoA Catabolom: 1, 0
- Pyruvate metabolism/TCA Reactions: 1, 1
- Glyoxylate Biosynthesis: 1, 0
- Aromatic Compounds Degradation, Homogentisate pathway: 1, 0
- Phosphonate and phosphate metabolism: 1, 2
- CoA Biosynthesis: 1, 1
- Amino acid metabolism: Proline and Arginine metabolism: 1, 0
- Translation: 1, 2
- Raffinose Metabolism: 1, 1
- siderophore biosynthesis: 1, 1
- superoxide radicals degradation: 1, 1
- FUM transport: 1, 1
- Sulfur Cysteine and methionine metabolism: 1, 1
- UREA CYCLE: 1, 1

Biomass reaction Biomass reaction: 0.000223 10-Formyltetrahydrofolate + 0.513689 L-Alanine + 0.000223 S-Adenosyl-L-methionine + 0.295792 L-Arginine + 0.241055 L-Asparagine + 0.241055 L-Aspartate + 54.1248 ATP + 0.005205 Calcium + 0.005205 Chloride + 0.000576 Coenzyme A + 0.0001 Co2+ + 0.133508 CTP + 0.000709 Copper + 0.09158 L-Cysteine + 0.026166 DATP + 0.027017 DCTP + 0.027017 DGTP + 0.026166 DTTP + 0.000223 Flavin adenine dinucleotide oxidized + 0.006715 Fe2+ + 0.007808 Iron (Fe3+) + 0.26316 L-Glutamine + 0.26316 L-Glutamate + 0.612638 Glycine + 0.215096 GTP + 48.6015 H2O + 0.094738 L-Histidine + 0.290529 L-Isoleucine + 0.195193 Potassium + 0.450531 L-Leucine + 0.343161 L-Lysine + 0.153686 L-Methionine + 0.008675 Magnesium + 0.000223 5,10-Methylenetetrahydrofolate + 0.000691 Manganese + 0.0001 Menaquinol 8 + 0.001831 Nicotinamide adenine dinucleotide + 0.000447 Nicotinamide adenine dinucleotide phosphate + 0.185265 L-Phenylalanine + 0.221055 L-Proline + 0.000223 Pyridoxal 5'-phosphate + 0.000223 Riboflavin C17H20N4O6 + 0.215792 L-Serine + 0.004338 Sulfate + 0.000223 5,6,7,8-Tetrahydrofolate + 0.000223 Thiamine diphosphate + 0.253687 L-Threonine + 0.056843 L-Tryptophan + 0.137896 L-Tyrosine + 0.1 Undecaprenyl-diphospho-N-acetylmuramoyl-(N-acetylglucosamine)-L-ala-D-glu-meso-2,6-diaminopimeloyl-D-ala-D-ala + 0.144104 UTP + 0.423162 L-Valine + 0.000341 Zinc => 53.95 ADP + 53.95 H+ + 53.9457 Phosphate + 0.773903 Diphosphate